# Cardiolipin Biosynthesis CL(10:0/13:0/17:0/18:2(9Z,11Z)) (PW178757)

Organism: Homo sapiens
Category: Metabolic

## Description
Cardiolipin (CL) is an important component of the inner mitochondrial membrane where it constitutes about 20% of the total lipid composition. It is essential for the optimal function of numerous enzymes that are involved in mitochondrial energy metabolism (Wikipedia). Cardiolipin biosynthesis occurs mainly in the mitochondria, but there also exists an alternative synthesis route for CDP-diacylglycerol that takes place in the endoplasmic reticulum. This second route may supplement this pathway. All membrane-localized enzymes are coloured dark green in the image. First, dihydroxyacetone phosphate (or glycerone phosphate) from glycolysis is used by the cytosolic enzyme glycerol-3-phosphate dehydrogenase [NAD(+)] to synthesize sn-glycerol 3-phosphate. Second, the mitochondrial outer membrane enzyme glycerol-3-phosphate acyltransferase esterifies an acyl-group to the sn-1 position of sn-glycerol 3-phosphate to form 1-acyl-sn-glycerol 3-phosphate (lysophosphatidic acid or LPA). Third, the enzyme 1-acyl-sn-glycerol-3-phosphate acyltransferase converts LPA into phosphatidic acid (PA or 1,2-diacyl-sn-glycerol 3-phosphate) by esterifying an acyl-group to the sn-2 position of the glycerol backbone. PA is then transferred to the inner mitochondrial membrane to continue cardiolipin synthesis. Fourth, magnesium-dependent phosphatidate cytidylyltransferase catalyzes the conversion of PA into CDP-diacylglycerol. Fifth, CDP-diacylglycerol--glycerol-3-phosphate 3-phosphatidyltransferase synthesizes phosphatidylglycerophosphate (PGP). Sixth, phosphatidylglycerophosphatase and protein-tyrosine phosphatase dephosphorylates PGP to form phosphatidylglycerol (PG). Last, cardiolipin synthase catalyzes the synthesis of cardiolipin by transferring a phosphatidyl group from a second CDP-diacylglycerol to PG. It requires a divalent metal cation cofactor.

## References
PMID 16678169, PMID 21173190, PMID 22409430, PMID 16460752